# Histidine metabolism - Mycobacterium sp. JS623
KEGG pathway msa00340
Organism: Mycobacterium sp. JS623 (Prokaryotes > Bacteria > Actinomycetota > Mycobacterium)
Projected from a reference pathway through KEGG orthologs, so not all of it need apply to this organism.
Class: Metabolism > Amino acid metabolism

Histidine biosynthesis, PRPP => histidine (module M00026, complete in this genome)
Step 1: 5-Phospho-alpha-D-ribose 1-diphosphate <=> 1-(5-Phospho-D-ribosyl)-ATP. 1-(5-Phospho-D-ribosyl)-ATP + Diphosphate <=> ATP + 5-Phospho-alpha-D-ribose 1-diphosphate (R01071, EC 2.4.2.17). Catalysed by ATP phosphoribosyltransferase: Mycsm_03785.
Step 2: 1-(5-Phospho-D-ribosyl)-ATP => Phosphoribosyl-AMP. 1-(5-Phospho-D-ribosyl)-ATP + H2O <=> Phosphoribosyl-AMP + Diphosphate (R04035, EC 3.6.1.31). Catalysed by phosphoribosyl-ATP pyrophosphohydrolase: Mycsm_03786.
Step 3: Phosphoribosyl-AMP => 5-(5-Phospho-D-ribosylaminoformimino)-1-(5-phosphoribosyl)-imidazole-4-carboxamide. Phosphoribosyl-AMP + H2O <=> 5-(5-Phospho-D-ribosylaminoformimino)-1-(5-phosphoribosyl)-imidazole-4-carboxamide (R04037, EC 3.5.4.19). Catalysed by phosphoribosyl-AMP cyclohydrolase: Mycsm_02975.
Step 4: 5-(5-Phospho-D-ribosylaminoformimino)-1-(5-phosphoribosyl)-imidazole-4-carboxamide <=> N-(5'-Phospho-D-1'-ribulosylformimino)-5-amino-1-(5''-phospho-D-ribosyl)-4-imidazolecarboxamide (R04640, EC 5.3.1.16). Catalysed by phosphoribosyl isomerase A: Mycsm_02972.
Step 5: N-(5'-Phospho-D-1'-ribulosylformimino)-5-amino-1-(5''-phospho-D-ribosyl)-4-imidazolecarboxamide => D-erythro-1-(Imidazol-4-yl)glycerol 3-phosphate. N-(5'-Phospho-D-1'-ribulosylformimino)-5-amino-1-(5''-phospho-D-ribosyl)-4-imidazolecarboxamide + L-Glutamine <=> D-erythro-1-(Imidazol-4-yl)glycerol 3-phosphate + 1-(5'-Phosphoribosyl)-5-amino-4-imidazolecarboxamide + L-Glutamate (R04558, EC 4.3.2.10). Catalysed by imidazole glycerol-phosphate synthase subunit HisF: Mycsm_02974; imidazole glycerol-phosphate synthase subunit HisH: Mycsm_02971.
Step 6: D-erythro-1-(Imidazol-4-yl)glycerol 3-phosphate => 3-(Imidazol-4-yl)-2-oxopropyl phosphate. D-erythro-1-(Imidazol-4-yl)glycerol 3-phosphate <=> 3-(Imidazol-4-yl)-2-oxopropyl phosphate + H2O (R03457, EC 4.2.1.19). Catalysed by imidazoleglycerol-phosphate dehydratase: Mycsm_02970.
Step 7: 3-(Imidazol-4-yl)-2-oxopropyl phosphate <=> L-Histidinol phosphate. L-Histidinol phosphate + 2-Oxoglutarate <=> 3-(Imidazol-4-yl)-2-oxopropyl phosphate + L-Glutamate (R03243, EC 2.6.1.9). Catalysed by histidinol-phosphate aminotransferase: Mycsm_06157, Mycsm_01057, Mycsm_02969.
Step 8: L-Histidinol phosphate => L-Histidinol. L-Histidinol phosphate + H2O <=> L-Histidinol + Orthophosphate (R03013, EC 3.1.3.15). Catalysed by histidinol-phosphatase: Mycsm_01568.
Step 9: L-Histidinol => L-Histidinal. L-Histidinol + NAD+ <=> L-Histidinal + NADH + H+ (R03012, EC 1.1.1.23). Catalysed by histidinol dehydrogenase: Mycsm_02968.
Step 10: L-Histidinal => L-Histidine. L-Histidinal + H2O + NAD+ <=> L-Histidine + NADH + H+ (R01163, EC 1.1.1.23). Catalysed by histidinol dehydrogenase: Mycsm_02968.

Ergothioneine biosynthesis, bacteria, histidine => ergothioneine (module M01062, complete in this genome)
Step 1: L-Glutamate + L-Cysteine => gamma-L-Glutamyl-L-cysteine. ATP + L-Glutamate + L-Cysteine <=> ADP + Orthophosphate + gamma-L-Glutamyl-L-cysteine (R00894, EC 6.3.2.2). Catalysed by glutamate---cysteine ligase: Mycsm_06030.
Step 2: New starting compound: L-Histidine => Hercynine. L-Histidine + 3 S-Adenosyl-L-methionine + H+ <=> Hercynine + 3 S-Adenosyl-L-homocysteine (R01169, EC 2.1.1.44). Catalysed by L-histidine Nalpha-methyltransferase: Mycsm_06027.
Step 3: gamma-L-Glutamyl-L-cysteine + Hercynine => gamma-L-Glutamyl-S-(hercyn-2-yl)-L-cysteine S-oxide. Hercynine + gamma-L-Glutamyl-L-cysteine + Oxygen <=> gamma-L-Glutamyl-S-(hercyn-2-yl)-L-cysteine S-oxide + H2O (R11013, EC 1.14.99.50). Catalysed by gamma-glutamyl hercynylcysteine S-oxide synthase: Mycsm_06029.
Step 4: gamma-L-Glutamyl-S-(hercyn-2-yl)-L-cysteine S-oxide => S-(Hercyn-2-yl)-L-cysteine S-oxide. gamma-L-Glutamyl-S-(hercyn-2-yl)-L-cysteine S-oxide + H2O <=> S-(Hercyn-2-yl)-L-cysteine S-oxide + L-Glutamate (R11021, EC 3.5.1.118). Catalysed by gamma-glutamyl hercynylcysteine S-oxide hydrolase: Mycsm_06028.
Step 5: S-(Hercyn-2-yl)-L-cysteine S-oxide => Ergothioneine. S-(Hercyn-2-yl)-L-cysteine S-oxide + Reduced acceptor <=> Ergothioneine + Pyruvate + Ammonia + Acceptor (R11023, EC 4.4.1.36). Catalysed by hercynylcysteine S-oxide lyase: Mycsm_06026.

Histidine degradation, histidine => N-formiminoglutamate => glutamate (module M00045, partly present)
Step 1: L-Histidine => Urocanate. L-Histidine <=> Urocanate + Ammonia (R01168, EC 4.3.1.3). Catalysed by histidine ammonia-lyase: Mycsm_01707, Mycsm_04785.
Step 2: Urocanate => 4-Imidazolone-5-propanoate. 4-Imidazolone-5-propanoate <=> Urocanate + H2O (R02914, EC 4.2.1.49). Catalysed by urocanate hydratase: Mycsm_01711.
Step 3: 4-Imidazolone-5-propanoate => N-Formimino-L-glutamate. 4-Imidazolone-5-propanoate + H2O <=> N-Formimino-L-glutamate (R02288, EC 3.5.2.7). Catalysed by imidazolonepropionase: Mycsm_01708.
Step 4: N-Formimino-L-glutamate => N-Formyl-L-glutamate. Reaction R02286. No gene is listed for this step.
Step 5: N-Formyl-L-glutamate => L-Glutamate. Reaction R00525. No gene is listed for this step.

Further reactions
* Imidazole-4-acetaldehyde => Imidazole-4-acetate. Imidazole-4-acetaldehyde + NAD+ + H2O <=> Imidazole-4-acetate + NADH + H+ (R04065, EC 1.2.1.3). Catalysed by aldehyde dehydrogenase (NAD+): Mycsm_00051, Mycsm_02123, Mycsm_05371, Mycsm_05677, Mycsm_04699, Mycsm_02326, Mycsm_03185, Mycsm_00174, Mycsm_04464.
* N-Methylhistamine => Methylimidazole acetaldehyde. N-Methylhistamine + H2O + Oxygen <=> Methylimidazole acetaldehyde + Ammonia + Hydrogen peroxide (R04674, EC 1.4.3.4). Catalysed by monoamine oxidase: Mycsm_06308, Mycsm_01520, Mycsm_05788.

Modules complete in this genome
* Histidine biosynthesis, PRPP => histidine (M00026)
* Ergothioneine biosynthesis, bacteria, histidine => ergothioneine (M01062)
